filtered-Reactions.tbl (DriesClose/Validation-PaRMMoSaHN), a genome-scale metabolic model of an organism or community that the file does not name: subsystems with one or two reactions (part 2 of 3)

pyrimidine nucleobases salvage I
- PRPP + Uracil -> H+ + PPi + UMP in the cytosol. UMP:diphosphate phospho-alpha-D-ribosyltransferase (EC 2.4.2.9), encoded by OCPOBL_27530.

acridone alkaloid biosynthesis
- NH3 + Chorismate -> Pyruvate + H+ + H2O + Anthranilate in the cytosol. chorismate pyruvate-lyase (amino-accepting; anthranilate-forming) (EC 4.1.3.27), encoded by OCPOBL_04585 or OCPOBL_04590 or OCPOBL_06115.
- L-Glutamine + Chorismate -> Pyruvate + H+ + L-Glutamate + Anthranilate in the cytosol. Chorismate pyruvate-lyase (amino-accepting) (EC 4.1.3.27), encoded by OCPOBL_04585 or OCPOBL_04590 or OCPOBL_06115.

4-hydroxy-2(1H)-quinolone biosynthesis
- NH3 + Chorismate -> Pyruvate + H+ + H2O + Anthranilate in the cytosol. chorismate pyruvate-lyase (amino-accepting; anthranilate-forming) (EC 4.1.3.27), encoded by OCPOBL_04585 or OCPOBL_04590 or OCPOBL_06115.
- L-Glutamine + Chorismate -> Pyruvate + H+ + L-Glutamate + Anthranilate in the cytosol. Chorismate pyruvate-lyase (amino-accepting) (EC 4.1.3.27), encoded by OCPOBL_04585 or OCPOBL_04590 or OCPOBL_06115.

glycerol degradation V
- NAD + Glycerol <-> H+ + NADH + Glycerone in the cytosol. glycerol:NAD+ 2-oxidoreductase (EC 1.1.1.6), encoded by OCPOBL_07260.
- Phosphoenolpyruvate + Glycerone -> Pyruvate + Glycerone-phosphate in the cytosol. Phosphoenolpyruvate:glycerone phosphotransferase (EC 2.7.1.121), encoded by OCPOBL_19030.

glycerol degradation II
- NAD + Glycerol <-> H+ + NADH + Glycerone in the cytosol. glycerol:NAD+ 2-oxidoreductase (EC 1.1.1.6), encoded by OCPOBL_07260.

ribose phosphorylation
- ATP + D-Ribose -> H+ + ADP + ribose-5-phosphate in the cytosol. ATP:D-ribose 5-phosphotransferase (EC 2.7.1.15), encoded by OCPOBL_10740.
- ATP + Thyminose -> H+ + ADP + deoxyribose-5-phosphate in the cytosol. Deoxyribokinase (EC 2.7.1.15), encoded by OCPOBL_10740.

2-deoxy-D-ribose degradation I
- deoxyribose-5-phosphate <-> Acetaldehyde + Glyceraldehyde3-phosphate in the cytosol. 2-deoxy-D-ribose-5-phosphate acetaldehyde-lyase (D-glyceraldehyde-3-phosphate-forming) (EC 4.1.2.4), encoded by OCPOBL_01120 or OCPOBL_28630.

nitric oxide biosynthesis II (mammals)
- ATP + L-Aspartate + Citrulline -> 2 H+ + AMP + PPi + L-Argininosuccinate in the cytosol. L-Citrulline:L-aspartate ligase (AMP-forming) (EC 6.3.4.5), encoded by OCPOBL_27400.
- L-Argininosuccinate <-> Fumarate + L-Arginine in the cytosol. 2-(Nomega-L-arginino)succinate arginine-lyase (fumarate-forming) (EC 4.3.2.1), encoded by OCPOBL_04220 or OCPOBL_28185.

canavanine biosynthesis
- ATP + L-Aspartate + Citrulline -> 2 H+ + AMP + PPi + L-Argininosuccinate in the cytosol. L-Citrulline:L-aspartate ligase (AMP-forming) (EC 6.3.4.5), encoded by OCPOBL_27400.
- L-Argininosuccinate <-> Fumarate + L-Arginine in the cytosol. 2-(Nomega-L-arginino)succinate arginine-lyase (fumarate-forming) (EC 4.3.2.1), encoded by OCPOBL_04220 or OCPOBL_28185.

putrescine degradation I
- 2-Oxoglutarate + Putrescine -> L-Glutamate + 4-Aminobutanal in the cytosol. putrescine:2-oxoglutarate aminotransferase (EC 2.6.1.82), encoded by OCPOBL_27425.
- 4-Aminobutanal <-> H2O + 1-Pyrroline in the cytosol. rxn05118 (EC 2.6.1.82), encoded by OCPOBL_27425.

myo-inositol degradation II
- NAD + L-Inositol <-> H+ + NADH + 2-Inosose in the cytosol. myo-Inositol:NAD+ 2-oxidoreductase (EC 1.1.1.18), encoded by OCPOBL_00585.

aldoxime degradation
- H2O + Nicotinamide -> NH3 + Niacin in the cytosol. Nicotinamide amidohydrolase (EC 3.5.1.19), encoded by OCPOBL_18730.

L-citrulline degradation
- Carbamoylphosphate + Ornithine -> H+ + Phosphate + Citrulline in the cytosol. Carbamoyl-phosphate:L-ornithine carbamoyltransferase (EC 2.1.3.3), encoded by OCPOBL_20435.

L-ornithine degradation II (Stickland reaction)
- Carbamoylphosphate + Ornithine -> H+ + Phosphate + Citrulline in the cytosol. Carbamoyl-phosphate:L-ornithine carbamoyltransferase (EC 2.1.3.3), encoded by OCPOBL_20435.

PWY-8187
- Carbamoylphosphate + Ornithine -> H+ + Phosphate + Citrulline in the cytosol. Carbamoyl-phosphate:L-ornithine carbamoyltransferase (EC 2.1.3.3), encoded by OCPOBL_20435.

aminopropanol phosphate biosynthesis II
- NAD + L-Threonine -> H+ + NADH + L-2-Amino-acetoacetate in the cytosol. L-Threonine:NAD+ oxidoreductase (EC 1.1.1.103), encoded by OCPOBL_19010.
- NAD + 1-Aminopropan-2-ol <-> H+ + NADH + Aminoacetone in the cytosol. (R)-1-Aminopropan-2-ol:NAD+ oxidoreductase (EC 1.1.1.75), encoded by OCPOBL_07260.

L-threonine degradation III (to methylglyoxal)
- NAD + L-Threonine -> H+ + NADH + L-2-Amino-acetoacetate in the cytosol. L-Threonine:NAD+ oxidoreductase (EC 1.1.1.103), encoded by OCPOBL_19010.

L-threonine degradation II
- NAD + L-Threonine -> H+ + NADH + L-2-Amino-acetoacetate in the cytosol. L-Threonine:NAD+ oxidoreductase (EC 1.1.1.103), encoded by OCPOBL_19010.

UDP-beta-L-arabinose biosynthesis I (from UDP-alpha-D-xylose)
- UDP-L-arabinose <-> UDP-xylose in the cytosol. UDP-L-arabinose 4-epimerase (EC 5.1.3.5), encoded by OCPOBL_00015.

ribitol degradation
- ATP + D-Ribulose -> H+ + ADP + D-Ribulose5-phosphate in the cytosol. ATP:D-ribulose 5-phosphotransferase (EC 2.7.1.16), encoded by OCPOBL_10230 or OCPOBL_28450.

3,6-anhydro-alpha-L-galactopyranose degradation
- NAD + 2-keto-3-deoxygluconate <-> H+ + NADH + 2,5-Diketo-3-deoxy-D-gluconate in the cytosol. 2-Dehydro-3-deoxy-D-gluconate:NAD+ 5-oxidoreductase (EC 1.1.1.127), encoded by OCPOBL_15240.

methylamine degradation II
- ATP + L-Glutamate + Methanamine -> H+ + ADP + Phosphate + N5-Methyl-L-glutamine in the cytosol. L-Glutamate:methylamine ligase (ADP-forming) (EC 6.3.4.12), encoded by OCPOBL_18755.

D-arabitol degradation
- ATP + D-Lyxulose -> H+ + ADP + D-Xylulose5-phosphate in the cytosol. ATP:D-xylulose 5-phosphotransferase (EC 2.7.1.17), encoded by OCPOBL_10240 or OCPOBL_15410 or OCPOBL_18855 or OCPOBL_20315 or OCPOBL_23820 or OCPOBL_23835 or OCPOBL_26140 or OCPOBL_27170.

xylitol degradation
- ATP + D-Lyxulose -> H+ + ADP + D-Xylulose5-phosphate in the cytosol. ATP:D-xylulose 5-phosphotransferase (EC 2.7.1.17), encoded by OCPOBL_10240 or OCPOBL_15410 or OCPOBL_18855 or OCPOBL_20315 or OCPOBL_23820 or OCPOBL_23835 or OCPOBL_26140 or OCPOBL_27170.

D-xylose degradation I
- ATP + D-Lyxulose -> H+ + ADP + D-Xylulose5-phosphate in the cytosol. ATP:D-xylulose 5-phosphotransferase (EC 2.7.1.17), encoded by OCPOBL_10240 or OCPOBL_15410 or OCPOBL_18855 or OCPOBL_20315 or OCPOBL_23820 or OCPOBL_23835 or OCPOBL_26140 or OCPOBL_27170.

tetrahydrofolate biosynthesis II
- ATP + L-Glutamate + 10-Formyltetrahydrofolate -> H+ + ADP + Phosphate + 10-Formyl-THF-L-glutamate in the cytosol. 10-Formyltetrahydrofolate:L-glutamate ligase (ADP-forming) (EC 6.3.2.12), encoded by OCPOBL_24430 or OCPOBL_25700.
- ATP + L-Glutamate + Dihydropteroate -> H+ + ADP + Phosphate + Dihydrofolate in the cytosol. 7,8-dihydropteroate:L-glutamate ligase (ADP-forming) (EC 6.3.2.12), encoded by OCPOBL_24430 or OCPOBL_25700.

tetrahydrofolate biosynthesis
- ATP + L-Glutamate + 10-Formyltetrahydrofolate -> H+ + ADP + Phosphate + 10-Formyl-THF-L-glutamate in the cytosol. 10-Formyltetrahydrofolate:L-glutamate ligase (ADP-forming) (EC 6.3.2.12), encoded by OCPOBL_24430 or OCPOBL_25700.
- ATP + L-Glutamate + Dihydropteroate -> H+ + ADP + Phosphate + Dihydrofolate in the cytosol. 7,8-dihydropteroate:L-glutamate ligase (ADP-forming) (EC 6.3.2.12), encoded by OCPOBL_24430 or OCPOBL_25700.

drosopterin and aurodrosopterin biosynthesis
- H+ + H2O + Guanine -> NH3 + XAN in the cytosol. Guanine aminohydrolase (EC 3.5.4.3), encoded by OCPOBL_03405.

4-aminobenzoate biosynthesis
- L-Glutamine + Chorismate <-> L-Glutamate + ADC in the cytosol. chorismate:L-glutamine aminotransferase (EC 2.6.1.85, 6.3.5.8), encoded by OCPOBL_04585 or OCPOBL_04590 or OCPOBL_06115.
- ADC -> Pyruvate + H+ + ABEE in the cytosol. 4-amino-4-deoxychorismate pyruvate-lyase (EC 4.1.3.38), encoded by OCPOBL_04580.

chloramphenicol biosynthesis
- L-Glutamine + Chorismate <-> L-Glutamate + ADC in the cytosol. chorismate:L-glutamine aminotransferase (EC 2.6.1.85, 6.3.5.8), encoded by OCPOBL_04585 or OCPOBL_04590 or OCPOBL_06115.

3-dimethylallyl-4-hydroxybenzoate biosynthesis
- NAD + Prephenate -> CO2 + NADH + p-hydroxyphenylpyruvate in the cytosol. Prephenate:NAD+ oxidoreductase(decarboxylating) (EC 1.3.1.12), encoded by OCPOBL_08630.

L-tyrosine biosynthesis II
- Oxaloacetate + Pretyrosine <-> L-Aspartate + Prephenate in the cytosol. L-arogenate:2-oxoglutarate aminotransferase (EC 2.6.1.78), encoded by OCPOBL_04985.
- 2-Oxoglutarate + Pretyrosine <-> L-Glutamate + Prephenate in the cytosol. L-arogenate:2-oxoglutarate aminotransferase (EC 2.6.1.79), encoded by OCPOBL_04985.

L-phenylalanine biosynthesis II
- Oxaloacetate + Pretyrosine <-> L-Aspartate + Prephenate in the cytosol. L-arogenate:2-oxoglutarate aminotransferase (EC 2.6.1.78), encoded by OCPOBL_04985.
- 2-Oxoglutarate + Pretyrosine <-> L-Glutamate + Prephenate in the cytosol. L-arogenate:2-oxoglutarate aminotransferase (EC 2.6.1.79), encoded by OCPOBL_04985.

L-tyrosine biosynthesis III
- Oxaloacetate + Pretyrosine <-> L-Aspartate + Prephenate in the cytosol. L-arogenate:2-oxoglutarate aminotransferase (EC 2.6.1.78), encoded by OCPOBL_04985.
- 2-Oxoglutarate + Pretyrosine <-> L-Glutamate + Prephenate in the cytosol. L-arogenate:2-oxoglutarate aminotransferase (EC 2.6.1.79), encoded by OCPOBL_04985.

L-carnitine biosynthesis
- H2O + NAD + D-Lactaldehyde -> 2 H+ + NADH + D-Lactate in the cytosol. (R)-Lactaldehyde:NAD+ 2-oxidoreductase (EC 1.2.1.47), encoded by OCPOBL_13455.
- H2O + NAD + 4-Trimethylammoniobutanal <-> 2 H+ + NADH + gamma-butyrobetaine in the cytosol. 4-Trimethylammoniobutanal:NAD+ 1-oxidoreductase (EC 1.2.1.3, 1.1.1.70), encoded by OCPOBL_10960 or OCPOBL_13455.

D-gluconate degradation
- ATP + GLCN -> H+ + ADP + 6-Phospho-D-gluconate in the cytosol. ATP:D-Gluconate 6-phosphotransferase (EC 2.7.1.12), encoded by OCPOBL_18855 or OCPOBL_20315 or OCPOBL_23835 or OCPOBL_26140.

sorbitol biosynthesis II
- ATP + GLCN -> H+ + ADP + 6-Phospho-D-gluconate in the cytosol. ATP:D-Gluconate 6-phosphotransferase (EC 2.7.1.12), encoded by OCPOBL_18855 or OCPOBL_20315 or OCPOBL_23835 or OCPOBL_26140.

caffeine degradation III (bacteria, via demethylation)
- H2O + NAD + HYXN <-> H+ + NADH + XAN in the cytosol. hypoxanthine:NAD+ oxidoreductase (EC 1.17.1.4, 1.1.1.204), encoded by (OCPOBL_03410 or OCPOBL_11555 or OCPOBL_23970 or OCPOBL_26875 or OCPOBL_28685) and OCPOBL_03415 and (OCPOBL_03420 or OCPOBL_11565 or OCPOBL_16630 or OCPOBL_26880).
- H2O + NAD + XAN <-> H+ + NADH + Urate in the cytosol. xanthine:NAD+ oxidoreductase (EC 1.17.1.4, 1.1.1.204), encoded by (OCPOBL_03410 or OCPOBL_11555 or OCPOBL_23970 or OCPOBL_26875 or OCPOBL_28685) and OCPOBL_03415 and OCPOBL_16630.

adenosine nucleotides degradation I
- H2O + NAD + HYXN <-> H+ + NADH + XAN in the cytosol. hypoxanthine:NAD+ oxidoreductase (EC 1.17.1.4, 1.1.1.204), encoded by (OCPOBL_03410 or OCPOBL_11555 or OCPOBL_23970 or OCPOBL_26875 or OCPOBL_28685) and OCPOBL_03415 and (OCPOBL_03420 or OCPOBL_11565 or OCPOBL_16630 or OCPOBL_26880).
- H2O + NAD + XAN <-> H+ + NADH + Urate in the cytosol. xanthine:NAD+ oxidoreductase (EC 1.17.1.4, 1.1.1.204), encoded by (OCPOBL_03410 or OCPOBL_11555 or OCPOBL_23970 or OCPOBL_26875 or OCPOBL_28685) and OCPOBL_03415 and OCPOBL_16630.

guanosine nucleotides degradation I
- H2O + NAD + HYXN <-> H+ + NADH + XAN in the cytosol. hypoxanthine:NAD+ oxidoreductase (EC 1.17.1.4, 1.1.1.204), encoded by (OCPOBL_03410 or OCPOBL_11555 or OCPOBL_23970 or OCPOBL_26875 or OCPOBL_28685) and OCPOBL_03415 and (OCPOBL_03420 or OCPOBL_11565 or OCPOBL_16630 or OCPOBL_26880).
- H2O + NAD + XAN <-> H+ + NADH + Urate in the cytosol. xanthine:NAD+ oxidoreductase (EC 1.17.1.4, 1.1.1.204), encoded by (OCPOBL_03410 or OCPOBL_11555 or OCPOBL_23970 or OCPOBL_26875 or OCPOBL_28685) and OCPOBL_03415 and OCPOBL_16630.

theophylline degradation
- H2O + NAD + HYXN <-> H+ + NADH + XAN in the cytosol. hypoxanthine:NAD+ oxidoreductase (EC 1.17.1.4, 1.1.1.204), encoded by (OCPOBL_03410 or OCPOBL_11555 or OCPOBL_23970 or OCPOBL_26875 or OCPOBL_28685) and OCPOBL_03415 and (OCPOBL_03420 or OCPOBL_11565 or OCPOBL_16630 or OCPOBL_26880).
- H2O + NAD + XAN <-> H+ + NADH + Urate in the cytosol. xanthine:NAD+ oxidoreductase (EC 1.17.1.4, 1.1.1.204), encoded by (OCPOBL_03410 or OCPOBL_11555 or OCPOBL_23970 or OCPOBL_26875 or OCPOBL_28685) and OCPOBL_03415 and OCPOBL_16630.

L-methionine biosynthesis I
- Succinyl-CoA + L-Homoserine -> CoA + O-Succinyl-L-homoserine in the cytosol. Succinyl-CoA:L-homoserine O-succinyltransferase (EC 2.3.1.46), encoded by OCPOBL_02480.

beta-(1,4)-mannan degradation
- D-mannose-6-phosphate <-> D-Mannose1-phosphate in the cytosol. D-Mannose 6-phosphate 1,6-phosphomutase (EC 5.4.2.8, 2.7.5.7), encoded by OCPOBL_27565.

beta-1,4-D-mannosyl-N-acetyl-D-glucosamine degradation
- D-mannose-6-phosphate <-> D-Mannose1-phosphate in the cytosol. D-Mannose 6-phosphate 1,6-phosphomutase (EC 5.4.2.8, 2.7.5.7), encoded by OCPOBL_27565.

pentose phosphate pathway (non-oxidative branch)
- Glyceraldehyde3-phosphate + Sedoheptulose7-phosphate <-> D-fructose-6-phosphate + D-Erythrose4-phosphate in the cytosol. sedoheptulose-7-phosphate:D-glyceraldehyde-3-phosphate glyceronetransferase (EC 2.2.1.2), encoded by OCPOBL_22925.

propanoyl CoA degradation I
- ATP + H2CO3 + Propionyl-CoA -> H+ + ADP + Phosphate + D-methylmalonyl-CoA in the cytosol. Propanoyl-CoA:carbon-dioxide ligase (ADP-forming) (EC 6.4.1.3), encoded by OCPOBL_06145.
- 4 H+ + ATP + H2CO3 + Butyryl-CoA -> ADP + Phosphate + Ethylmalonyl-CoA in the cytosol. butanoyl-CoA:carbon-dioxide ligase (ADP-forming) (EC 6.4.1.3), encoded by OCPOBL_06145.

plasmalogen biosynthesis I (aerobic)
- CTP + Phosphocholine <-> PPi + CDPcholine in the cytosol. CTP:choline-phosphate cytidylyltransferase (EC 2.7.7.15), encoded by OCPOBL_20265.
- CTP + 2-Trimethylaminoethylphosphonate <-> PPi + CMP-2-trimethylaminoethylphosphonate in the cytosol. CTP:choline-phosphate cytidylyltransferase (EC 2.7.7.15), encoded by OCPOBL_20265.

choline biosynthesis III
- CTP + Phosphocholine <-> PPi + CDPcholine in the cytosol. CTP:choline-phosphate cytidylyltransferase (EC 2.7.7.15), encoded by OCPOBL_20265.
- CTP + 2-Trimethylaminoethylphosphonate <-> PPi + CMP-2-trimethylaminoethylphosphonate in the cytosol. CTP:choline-phosphate cytidylyltransferase (EC 2.7.7.15), encoded by OCPOBL_20265.

phosphatidylcholine biosynthesis I
- CTP + Phosphocholine <-> PPi + CDPcholine in the cytosol. CTP:choline-phosphate cytidylyltransferase (EC 2.7.7.15), encoded by OCPOBL_20265.
- CTP + 2-Trimethylaminoethylphosphonate <-> PPi + CMP-2-trimethylaminoethylphosphonate in the cytosol. CTP:choline-phosphate cytidylyltransferase (EC 2.7.7.15), encoded by OCPOBL_20265.

phosphatidylcholine biosynthesis II
- CTP + Phosphocholine <-> PPi + CDPcholine in the cytosol. CTP:choline-phosphate cytidylyltransferase (EC 2.7.7.15), encoded by OCPOBL_20265.
- CTP + 2-Trimethylaminoethylphosphonate <-> PPi + CMP-2-trimethylaminoethylphosphonate in the cytosol. CTP:choline-phosphate cytidylyltransferase (EC 2.7.7.15), encoded by OCPOBL_20265.

type IV lipoteichoic acid biosynthesis (S. pneumoniae)
- CTP + Phosphocholine <-> PPi + CDPcholine in the cytosol. CTP:choline-phosphate cytidylyltransferase (EC 2.7.7.15), encoded by OCPOBL_20265.
- CTP + 2-Trimethylaminoethylphosphonate <-> PPi + CMP-2-trimethylaminoethylphosphonate in the cytosol. CTP:choline-phosphate cytidylyltransferase (EC 2.7.7.15), encoded by OCPOBL_20265.

cell-surface glycoconjugate-linked phosphocholine biosynthesis
- CTP + Phosphocholine <-> PPi + CDPcholine in the cytosol. CTP:choline-phosphate cytidylyltransferase (EC 2.7.7.15), encoded by OCPOBL_20265.
- CTP + 2-Trimethylaminoethylphosphonate <-> PPi + CMP-2-trimethylaminoethylphosphonate in the cytosol. CTP:choline-phosphate cytidylyltransferase (EC 2.7.7.15), encoded by OCPOBL_20265.

L-lysine biosynthesis IV
- 2-Oxoglutarate + L-2-Aminoadipate <-> L-Glutamate + 2-Oxoadipate in the cytosol. L-2-Aminoadipate:2-oxoglutarate aminotransferase (EC 2.6.1.39), encoded by OCPOBL_06620 or OCPOBL_06625.
- Homoisocitrate <-> H2O + cis-Homoaconitate in the cytosol. Homoisocitrate hydro-lyase (EC 4.2.1.36), encoded by OCPOBL_09740.

L-lysine biosynthesis V
- 2-Oxoglutarate + L-2-Aminoadipate <-> L-Glutamate + 2-Oxoadipate in the cytosol. L-2-Aminoadipate:2-oxoglutarate aminotransferase (EC 2.6.1.39), encoded by OCPOBL_06620 or OCPOBL_06625.
- Homoisocitrate <-> H2O + cis-Homoaconitate in the cytosol. Homoisocitrate hydro-lyase (EC 4.2.1.36), encoded by OCPOBL_09740.

ferrichrome A biosynthesis
- H2O + Acetyl-CoA + Acetoacetyl-CoA -> H+ + CoA + HMG-CoA in the cytosol. acetyl-CoA:acetoacetyl-CoA C-acetyltransferase (thioester-hydrolysing, carboxymethyl-forming) (EC 2.3.3.10, 4.1.3.5), encoded by OCPOBL_08945.

Entner-Doudoroff shunt
- 6-Phospho-D-gluconate -> H2O + 2-Keto-3-deoxy-6-phosphogluconate in the cytosol. 6-Phospho-D-gluconate hydro-lyase(2-dehydro-3-deoxy-6-phospho-D-gluconate-forming) (EC 4.2.1.12), encoded by OCPOBL_03990 or OCPOBL_16680 or OCPOBL_18315 or OCPOBL_24255.
- 6-Phospho-D-gluconate -> H2O + 2-Dehydro-3-deoxy-D-galactonate 6-phosphate in the cytosol. 6-Phospho-D-gluconate hydro-lyase(2-dehydro-3-deoxy-6-phospho-D-gluconate-forming) (EC 4.2.1.12), encoded by OCPOBL_03990 or OCPOBL_16680 or OCPOBL_18315 or OCPOBL_24255.

N-acetyl-D-galactosamine degradation
- H2O + N-Acetyl-D-glucosamine 6-phosphate -> Acetate + D-Glucosamine phosphate in the cytosol. N-Acetyl-D-glucosamine-6-phosphate amidohydrolase (EC 3.5.1.25, 3.5.1.80), encoded by OCPOBL_19795.
- H2O + N-Acetyl-D-galactosamine 6-phosphate <-> Acetate + D-Galactosamine 6-phosphate in the cytosol. N-Acetyl-D-galactosamine 6-phosphate amidohydrolase (EC 3.5.1.25, 3.5.1.80), encoded by OCPOBL_19795.

D-galactosamine and N-acetyl-D-galactosamine degradation
- H2O + N-Acetyl-D-glucosamine 6-phosphate -> Acetate + D-Glucosamine phosphate in the cytosol. N-Acetyl-D-glucosamine-6-phosphate amidohydrolase (EC 3.5.1.25, 3.5.1.80), encoded by OCPOBL_19795.
- H2O + N-Acetyl-D-galactosamine 6-phosphate <-> Acetate + D-Galactosamine 6-phosphate in the cytosol. N-Acetyl-D-galactosamine 6-phosphate amidohydrolase (EC 3.5.1.25, 3.5.1.80), encoded by OCPOBL_19795.

geranylgeranyl diphosphate biosynthesis
- Isopentenyldiphosphate + Farnesyldiphosphate -> H+ + PPi + Geranylgeranyl diphosphate in the cytosol. trans,trans-Farnesyl-diphosphate:isopentenyl-diphosphate farnesyltranstransferase (EC 2.5.1.29), encoded by OCPOBL_03600.

fusicoccin A biosynthesis
- Isopentenyldiphosphate + Farnesyldiphosphate -> H+ + PPi + Geranylgeranyl diphosphate in the cytosol. trans,trans-Farnesyl-diphosphate:isopentenyl-diphosphate farnesyltranstransferase (EC 2.5.1.29), encoded by OCPOBL_03600.

plaunotol biosynthesis
- Isopentenyldiphosphate + Farnesyldiphosphate -> H+ + PPi + Geranylgeranyl diphosphate in the cytosol. trans,trans-Farnesyl-diphosphate:isopentenyl-diphosphate farnesyltranstransferase (EC 2.5.1.29), encoded by OCPOBL_03600.

paspaline biosynthesis
- Isopentenyldiphosphate + Farnesyldiphosphate -> H+ + PPi + Geranylgeranyl diphosphate in the cytosol. trans,trans-Farnesyl-diphosphate:isopentenyl-diphosphate farnesyltranstransferase (EC 2.5.1.29), encoded by OCPOBL_03600.

brassicicene C biosynthesis
- Isopentenyldiphosphate + Farnesyldiphosphate -> H+ + PPi + Geranylgeranyl diphosphate in the cytosol. trans,trans-Farnesyl-diphosphate:isopentenyl-diphosphate farnesyltranstransferase (EC 2.5.1.29), encoded by OCPOBL_03600.

ophiobolin F biosynthesis
- Isopentenyldiphosphate + Farnesyldiphosphate -> H+ + PPi + Geranylgeranyl diphosphate in the cytosol. trans,trans-Farnesyl-diphosphate:isopentenyl-diphosphate farnesyltranstransferase (EC 2.5.1.29), encoded by OCPOBL_03600.

methyl phomopsenoate biosynthesis
- Isopentenyldiphosphate + Farnesyldiphosphate -> H+ + PPi + Geranylgeranyl diphosphate in the cytosol. trans,trans-Farnesyl-diphosphate:isopentenyl-diphosphate farnesyltranstransferase (EC 2.5.1.29), encoded by OCPOBL_03600.

stellatic acid biosynthesis
- Isopentenyldiphosphate + Farnesyldiphosphate -> H+ + PPi + Geranylgeranyl diphosphate in the cytosol. trans,trans-Farnesyl-diphosphate:isopentenyl-diphosphate farnesyltranstransferase (EC 2.5.1.29), encoded by OCPOBL_03600.

fructose degradation
- ATP + D-fructose-1-phosphate -> H+ + ADP + D-fructose-1,6-bisphosphate in the cytosol. ATP:D-fructose-1-phosphate 6-phosphotransferase (EC 2.7.1.56), encoded by OCPOBL_17685.
- ATP + D-Tagatose 6-phosphate -> H+ + ADP + D-Tagatose 1,6-biphosphate in the cytosol. ATP:D-tagatose-6-phosphate 1-phosphotransferase (EC 2.7.1.11), encoded by OCPOBL_17685 or OCPOBL_20370 or OCPOBL_22900.

N-acetylneuraminate and N-acetylmannosamine degradation I
- N-Acetyl-D-glucosamine 6-phosphate <-> N-Acetylmannosamine 6-phosphate in the cytosol. N-Acetyl-D-glucosamine 6-phosphate 2-epimerase (EC 5.1.3.9), encoded by OCPOBL_19800.
- N-Acyl-D-mannosamine 6-phosphate <-> N-Acyl-D-glucosamine 6-phosphate in the cytosol. N-Acyl-D-glucosamine 6-phosphate 2-epimerase (EC 5.1.3.9), encoded by OCPOBL_19800.

retinoate biosynthesis I
- H2O + NAD + Retinal <-> 2 H+ + NADH + Tretin M in the cytosol. retinal:NAD+ oxidoreductase (EC 1.2.1.36), encoded by OCPOBL_13455.
- H2O + NAD + 9-cis-Retinal <-> 2 H+ + NADH + 9-cis-Retinoic acid in the cytosol. retinal:NAD+ oxidoreductase (EC 1.2.1.36), encoded by OCPOBL_13455.

lactate biosynthesis (archaea)
- L-Fuculose1-phosphate <-> Glycerone-phosphate + L-Lactaldehyde in the cytosol. L-Fuculose-1-phosphate lactaldehyde-lyase (EC 4.1.2.17), encoded by OCPOBL_27085.

dTDP-D-forosamine biosynthesis
- Glucose-1-phosphate + TTP <-> PPi + dTDPglucose in the cytosol. dTTP:alpha-D-glucose-1-phosphate thymidylyltransferase (EC 2.7.7.24), encoded by OCPOBL_05420.
- dTDPglucose -> H2O + dTDP-4-oxo-6-deoxy-D-glucose in the cytosol. dTDPglucose 4,6-hydro-lyase (EC 4.2.1.46), encoded by OCPOBL_05405.

dTDP-3-acetamido-alpha-D-fucose biosynthesis
- Glucose-1-phosphate + TTP <-> PPi + dTDPglucose in the cytosol. dTTP:alpha-D-glucose-1-phosphate thymidylyltransferase (EC 2.7.7.24), encoded by OCPOBL_05420.
- dTDPglucose -> H2O + dTDP-4-oxo-6-deoxy-D-glucose in the cytosol. dTDPglucose 4,6-hydro-lyase (EC 4.2.1.46), encoded by OCPOBL_05405.

dTDP-D-olivose, dTDP-D-oliose and dTDP-D-mycarose biosynthesis
- Glucose-1-phosphate + TTP <-> PPi + dTDPglucose in the cytosol. dTTP:alpha-D-glucose-1-phosphate thymidylyltransferase (EC 2.7.7.24), encoded by OCPOBL_05420.
- dTDPglucose -> H2O + dTDP-4-oxo-6-deoxy-D-glucose in the cytosol. dTDPglucose 4,6-hydro-lyase (EC 4.2.1.46), encoded by OCPOBL_05405.

dTDP-L-olivose biosynthesis
- Glucose-1-phosphate + TTP <-> PPi + dTDPglucose in the cytosol. dTTP:alpha-D-glucose-1-phosphate thymidylyltransferase (EC 2.7.7.24), encoded by OCPOBL_05420.
- dTDPglucose -> H2O + dTDP-4-oxo-6-deoxy-D-glucose in the cytosol. dTDPglucose 4,6-hydro-lyase (EC 4.2.1.46), encoded by OCPOBL_05405.

dTDP-L-mycarose biosynthesis
- Glucose-1-phosphate + TTP <-> PPi + dTDPglucose in the cytosol. dTTP:alpha-D-glucose-1-phosphate thymidylyltransferase (EC 2.7.7.24), encoded by OCPOBL_05420.
- dTDPglucose -> H2O + dTDP-4-oxo-6-deoxy-D-glucose in the cytosol. dTDPglucose 4,6-hydro-lyase (EC 4.2.1.46), encoded by OCPOBL_05405.

dTDP-L-megosamine biosynthesis
- Glucose-1-phosphate + TTP <-> PPi + dTDPglucose in the cytosol. dTTP:alpha-D-glucose-1-phosphate thymidylyltransferase (EC 2.7.7.24), encoded by OCPOBL_05420.
- dTDPglucose -> H2O + dTDP-4-oxo-6-deoxy-D-glucose in the cytosol. dTDPglucose 4,6-hydro-lyase (EC 4.2.1.46), encoded by OCPOBL_05405.

dTDP-4-O-demethyl-beta-L-noviose biosynthesis
- Glucose-1-phosphate + TTP <-> PPi + dTDPglucose in the cytosol. dTTP:alpha-D-glucose-1-phosphate thymidylyltransferase (EC 2.7.7.24), encoded by OCPOBL_05420.
- dTDPglucose -> H2O + dTDP-4-oxo-6-deoxy-D-glucose in the cytosol. dTDPglucose 4,6-hydro-lyase (EC 4.2.1.46), encoded by OCPOBL_05405.

dTDP-D-beta-fucofuranose biosynthesis
- Glucose-1-phosphate + TTP <-> PPi + dTDPglucose in the cytosol. dTTP:alpha-D-glucose-1-phosphate thymidylyltransferase (EC 2.7.7.24), encoded by OCPOBL_05420.
- dTDPglucose -> H2O + dTDP-4-oxo-6-deoxy-D-glucose in the cytosol. dTDPglucose 4,6-hydro-lyase (EC 4.2.1.46), encoded by OCPOBL_05405.

dTDP-3-acetamido-3,6-dideoxy-alpha-D-glucose biosynthesis
- Glucose-1-phosphate + TTP <-> PPi + dTDPglucose in the cytosol. dTTP:alpha-D-glucose-1-phosphate thymidylyltransferase (EC 2.7.7.24), encoded by OCPOBL_05420.
- dTDPglucose -> H2O + dTDP-4-oxo-6-deoxy-D-glucose in the cytosol. dTDPglucose 4,6-hydro-lyase (EC 4.2.1.46), encoded by OCPOBL_05405.

dTDP-6-deoxy-alpha-D-allose biosynthesis
- Glucose-1-phosphate + TTP <-> PPi + dTDPglucose in the cytosol. dTTP:alpha-D-glucose-1-phosphate thymidylyltransferase (EC 2.7.7.24), encoded by OCPOBL_05420.
- dTDPglucose -> H2O + dTDP-4-oxo-6-deoxy-D-glucose in the cytosol. dTDPglucose 4,6-hydro-lyase (EC 4.2.1.46), encoded by OCPOBL_05405.

dTDP-alpha-D-mycaminose biosynthesis
- Glucose-1-phosphate + TTP <-> PPi + dTDPglucose in the cytosol. dTTP:alpha-D-glucose-1-phosphate thymidylyltransferase (EC 2.7.7.24), encoded by OCPOBL_05420.
- dTDPglucose -> H2O + dTDP-4-oxo-6-deoxy-D-glucose in the cytosol. dTDPglucose 4,6-hydro-lyase (EC 4.2.1.46), encoded by OCPOBL_05405.

dTDP-beta-L-4-epi-vancosamine biosynthesis
- Glucose-1-phosphate + TTP <-> PPi + dTDPglucose in the cytosol. dTTP:alpha-D-glucose-1-phosphate thymidylyltransferase (EC 2.7.7.24), encoded by OCPOBL_05420.
- dTDPglucose -> H2O + dTDP-4-oxo-6-deoxy-D-glucose in the cytosol. dTDPglucose 4,6-hydro-lyase (EC 4.2.1.46), encoded by OCPOBL_05405.

dTDP-beta-L-digitoxose biosynthesis
- Glucose-1-phosphate + TTP <-> PPi + dTDPglucose in the cytosol. dTTP:alpha-D-glucose-1-phosphate thymidylyltransferase (EC 2.7.7.24), encoded by OCPOBL_05420.
- dTDPglucose -> H2O + dTDP-4-oxo-6-deoxy-D-glucose in the cytosol. dTDPglucose 4,6-hydro-lyase (EC 4.2.1.46), encoded by OCPOBL_05405.

dTDP-D-ravidosamine and dTDP-4-acetyl-D-ravidosamine biosynthesis
- Glucose-1-phosphate + TTP <-> PPi + dTDPglucose in the cytosol. dTTP:alpha-D-glucose-1-phosphate thymidylyltransferase (EC 2.7.7.24), encoded by OCPOBL_05420.
- dTDPglucose -> H2O + dTDP-4-oxo-6-deoxy-D-glucose in the cytosol. dTDPglucose 4,6-hydro-lyase (EC 4.2.1.46), encoded by OCPOBL_05405.

dTDP-L-daunosamine biosynthesis
- Glucose-1-phosphate + TTP <-> PPi + dTDPglucose in the cytosol. dTTP:alpha-D-glucose-1-phosphate thymidylyltransferase (EC 2.7.7.24), encoded by OCPOBL_05420.
- dTDPglucose -> H2O + dTDP-4-oxo-6-deoxy-D-glucose in the cytosol. dTDPglucose 4,6-hydro-lyase (EC 4.2.1.46), encoded by OCPOBL_05405.

dTDP-sibirosamine biosynthesis
- Glucose-1-phosphate + TTP <-> PPi + dTDPglucose in the cytosol. dTTP:alpha-D-glucose-1-phosphate thymidylyltransferase (EC 2.7.7.24), encoded by OCPOBL_05420.
- dTDPglucose -> H2O + dTDP-4-oxo-6-deoxy-D-glucose in the cytosol. dTDPglucose 4,6-hydro-lyase (EC 4.2.1.46), encoded by OCPOBL_05405.

DIBOA-glucoside biosynthesis
- Indoleglycerol phosphate <-> indol + Glyceraldehyde3-phosphate in the cytosol. (1S,2R)-1-C-(indol-3-yl)glycerol 3-phosphate D-glyceraldehyde-3-phosphate-lyase (EC 4.2.1.20), encoded by (OCPOBL_04165 or OCPOBL_06135) and OCPOBL_06140.

L-lysine degradation III
- H2O + NAD + 5-Oxopentanoate <-> 2 H+ + NADH + Glutarate in the cytosol. glutarate-semialdehyde:NAD+ oxidoreductase (EC 1.2.1.20), encoded by OCPOBL_13455.

L-lysine degradation IV
- H2O + NAD + 5-Oxopentanoate <-> 2 H+ + NADH + Glutarate in the cytosol. glutarate-semialdehyde:NAD+ oxidoreductase (EC 1.2.1.20), encoded by OCPOBL_13455.

gentisate degradation II
- D-Malate <-> H2O + Maleate in the cytosol. (R)-Malate hydro-lyase (EC 4.2.1.31), encoded by OCPOBL_09740.

D-xylose degradation IV
- D-Xylonate -> H2O + 2-Dehydro-3-deoxy-D-xylonate in the cytosol. D-Xylonate hydro-lyase (EC 4.2.1.82), encoded by OCPOBL_03990 or OCPOBL_16680 or OCPOBL_18315 or OCPOBL_24255.

D-xylose degradation VI
- D-Xylonate -> H2O + 2-Dehydro-3-deoxy-D-xylonate in the cytosol. D-Xylonate hydro-lyase (EC 4.2.1.82), encoded by OCPOBL_03990 or OCPOBL_16680 or OCPOBL_18315 or OCPOBL_24255.

L-arabinose degradation IV
- L-Arabinonate -> H2O + 2-Dehydro-3-deoxy-L-pentonate in the cytosol. L-Arabinonate hydro-lyase (EC 4.2.1.25), encoded by OCPOBL_03990 or OCPOBL_16680 or OCPOBL_18315 or OCPOBL_24255.

L-arabinose degradation V
- L-Arabinonate -> H2O + 2-Dehydro-3-deoxy-L-pentonate in the cytosol. L-Arabinonate hydro-lyase (EC 4.2.1.25), encoded by OCPOBL_03990 or OCPOBL_16680 or OCPOBL_18315 or OCPOBL_24255.

phenylethylamine degradation I
- H2O + NAD + alpha-Tolualdehyde <-> H+ + NADH + PACT in the cytosol. Phenylacetaldehyde:NAD+ oxidoreductase (EC 1.2.1.39), encoded by OCPOBL_13455.

phenylethylamine degradation II
- H2O + NAD + alpha-Tolualdehyde <-> H+ + NADH + PACT in the cytosol. Phenylacetaldehyde:NAD+ oxidoreductase (EC 1.2.1.39), encoded by OCPOBL_13455.

styrene degradation
- H2O + NAD + alpha-Tolualdehyde <-> H+ + NADH + PACT in the cytosol. Phenylacetaldehyde:NAD+ oxidoreductase (EC 1.2.1.39), encoded by OCPOBL_13455.

phenylethanol degradation
- H2O + NAD + alpha-Tolualdehyde <-> H+ + NADH + PACT in the cytosol. Phenylacetaldehyde:NAD+ oxidoreductase (EC 1.2.1.39), encoded by OCPOBL_13455.

phenylacetate degradation II (anaerobic)
- ATP + CoA + PACT -> 2 H+ + AMP + PPi + Phenylacetyl-CoA in the cytosol. Phenylacetate:CoA ligase (EC 6.2.1.30, 6.2.1.21), encoded by OCPOBL_03290 or OCPOBL_24035.

penicillin G and penicillin V biosynthesis
- ATP + CoA + PACT -> 2 H+ + AMP + PPi + Phenylacetyl-CoA in the cytosol. Phenylacetate:CoA ligase (EC 6.2.1.30, 6.2.1.21), encoded by OCPOBL_03290 or OCPOBL_24035.

glycine betaine biosynthesis I (Gram-negative bacteria)
- H2O + NAD + Betaine aldehyde -> 2 H+ + NADH + BET in the cytosol. p-cumic alcohol:NAD+ oxidoreductase (EC 1.2.1.8), encoded by OCPOBL_13455.
- H2O + NADP + Betaine aldehyde <-> 2 H+ + NADPH + BET in the cytosol. p-Cumic alcohol:NADP+ oxidoreductase (EC 1.2.1.8), encoded by OCPOBL_13455.

choline degradation I
- H2O + NAD + Betaine aldehyde -> 2 H+ + NADH + BET in the cytosol. p-cumic alcohol:NAD+ oxidoreductase (EC 1.2.1.8), encoded by OCPOBL_13455.
- H2O + NADP + Betaine aldehyde <-> 2 H+ + NADPH + BET in the cytosol. p-Cumic alcohol:NADP+ oxidoreductase (EC 1.2.1.8), encoded by OCPOBL_13455.

glycine betaine biosynthesis III (plants)
- H2O + NAD + Betaine aldehyde -> 2 H+ + NADH + BET in the cytosol. p-cumic alcohol:NAD+ oxidoreductase (EC 1.2.1.8), encoded by OCPOBL_13455.
- H2O + NADP + Betaine aldehyde <-> 2 H+ + NADPH + BET in the cytosol. p-Cumic alcohol:NADP+ oxidoreductase (EC 1.2.1.8), encoded by OCPOBL_13455.

glycine betaine biosynthesis II (Gram-positive bacteria)
- H2O + NAD + Betaine aldehyde -> 2 H+ + NADH + BET in the cytosol. p-cumic alcohol:NAD+ oxidoreductase (EC 1.2.1.8), encoded by OCPOBL_13455.
- H2O + NADP + Betaine aldehyde <-> 2 H+ + NADPH + BET in the cytosol. p-Cumic alcohol:NADP+ oxidoreductase (EC 1.2.1.8), encoded by OCPOBL_13455.

beta-alanine biosynthesis I
- H2O + NAD + Betaine aldehyde -> 2 H+ + NADH + BET in the cytosol. p-cumic alcohol:NAD+ oxidoreductase (EC 1.2.1.8), encoded by OCPOBL_13455.
- H2O + NADP + Betaine aldehyde <-> 2 H+ + NADPH + BET in the cytosol. p-Cumic alcohol:NADP+ oxidoreductase (EC 1.2.1.8), encoded by OCPOBL_13455.

beta-alanine biosynthesis IV
- H2O + NAD + Betaine aldehyde -> 2 H+ + NADH + BET in the cytosol. p-cumic alcohol:NAD+ oxidoreductase (EC 1.2.1.8), encoded by OCPOBL_13455.
- H2O + NADP + Betaine aldehyde <-> 2 H+ + NADPH + BET in the cytosol. p-Cumic alcohol:NADP+ oxidoreductase (EC 1.2.1.8), encoded by OCPOBL_13455.

dimethylsulfoniopropanoate biosynthesis I (Wollastonia)
- H2O + NAD + Betaine aldehyde -> 2 H+ + NADH + BET in the cytosol. p-cumic alcohol:NAD+ oxidoreductase (EC 1.2.1.8), encoded by OCPOBL_13455.
- H2O + NADP + Betaine aldehyde <-> 2 H+ + NADPH + BET in the cytosol. p-Cumic alcohol:NADP+ oxidoreductase (EC 1.2.1.8), encoded by OCPOBL_13455.

dimethylsulfoniopropanoate biosynthesis II (Spartina)
- H2O + NAD + Betaine aldehyde -> 2 H+ + NADH + BET in the cytosol. p-cumic alcohol:NAD+ oxidoreductase (EC 1.2.1.8), encoded by OCPOBL_13455.
- H2O + NADP + Betaine aldehyde <-> 2 H+ + NADPH + BET in the cytosol. p-Cumic alcohol:NADP+ oxidoreductase (EC 1.2.1.8), encoded by OCPOBL_13455.

TYR-DEG-4HPAC
- H2O + NAD + 4-Hydroxyphenylacetaldehyde <-> 2 H+ + NADH + 4-Hydroxyphenylacetate in the cytosol. 4-Hydroxyphenylacetaldehyde:NAD+ oxidoreductase (EC 1.2.1.29), encoded by OCPOBL_13455.

catechol degradation to 2-hydroxypentadienoate II
- H2O + NAD + 2-Hydroxymuconic semialdehyde <-> 2 H+ + NADH + 2-Hydroxymuconate in the cytosol. 2-Hydroxymuconate semialdehyde:NAD+ 6-oxidoreductase (EC 1.2.1.85), encoded by OCPOBL_13455.

protocatechuate degradation III (para-cleavage pathway)
- H2O + NAD + 2-Hydroxymuconic semialdehyde <-> 2 H+ + NADH + 2-Hydroxymuconate in the cytosol. 2-Hydroxymuconate semialdehyde:NAD+ 6-oxidoreductase (EC 1.2.1.85), encoded by OCPOBL_13455.

4-amino-3-hydroxybenzoate degradation
- H2O + NAD + 2-Hydroxymuconic semialdehyde <-> 2 H+ + NADH + 2-Hydroxymuconate in the cytosol. 2-Hydroxymuconate semialdehyde:NAD+ 6-oxidoreductase (EC 1.2.1.85), encoded by OCPOBL_13455.

2,3-dihydroxybenzoate degradation
- H2O + NAD + 2-Hydroxymuconic semialdehyde <-> 2 H+ + NADH + 2-Hydroxymuconate in the cytosol. 2-Hydroxymuconate semialdehyde:NAD+ 6-oxidoreductase (EC 1.2.1.85), encoded by OCPOBL_13455.

phenylmercury acetate degradation
- H+ + NADPH + Hg2+ -> NADP + Hg in the cytosol. Hg:NADP+ oxidoreductase (EC 1.16.1.1), encoded by OCPOBL_27255.

L-methionine salvage from L-homocysteine
- Homocysteine + BET -> L-Methionine + Dimethylglycine in the cytosol. Trimethylaminoacetate:L-homosysteine S-methyltransferase (EC 2.1.1.5), encoded by OCPOBL_22875.

spermine biosynthesis
- S-Adenosylmethioninamine + Spermidine <-> H+ + 5-Methylthioadenosine + Spermine in the cytosol. S-adenosylmethioninamine:spermidine 3-aminopropyltransferase (EC 2.5.1.16), encoded by OCPOBL_11145.

nicotinate degradation III
- 2,3-Dimethylmalate <-> H2O + Dimethylmaleic acid in the cytosol. (2R,3S)-2,3-dimethylmalate hydro-lyase (dimethylmaleate-forming) (EC 4.2.1.85), encoded by (OCPOBL_09655 or OCPOBL_09735) and OCPOBL_09740.

3-dehydroquinate biosynthesis I
- DAHP -> Phosphate + 5-Dehydroquinate in the cytosol. 2-Dehydro-3-deoxy-D-arabino-heptonate 7-phosphate phosphate-lyase (cyclyzing) (EC 4.2.3.4, 4.6.1.3), encoded by OCPOBL_08025.

gallate biosynthesis
- 5-Dehydroquinate -> H2O + 3-Dehydroshikimate in the cytosol. 3-Dehydroquinate hydro-lyase (EC 4.2.1.10), encoded by OCPOBL_02225 or OCPOBL_27260.

quinate degradation I
- 5-Dehydroquinate -> H2O + 3-Dehydroshikimate in the cytosol. 3-Dehydroquinate hydro-lyase (EC 4.2.1.10), encoded by OCPOBL_02225 or OCPOBL_27260.

serotonin and melatonin biosynthesis
- S-Adenosyl-L-methionine + N-Acetylserotonin <-> H+ + S-Adenosyl-homocysteine + Melatonin in the cytosol. S-Adenosyl-L-homocysteine:N-acetylserotonin O-methyltransferase (EC 2.1.1.4), encoded by OCPOBL_27725.
- S-Adenosyl-L-methionine + 5-Hydroxyindoleacetate <-> H+ + S-Adenosyl-homocysteine + 5-Methoxyindoleacetate in the cytosol. S-Adenosyl-L-methionine:N-acetylserotonin O-methyltransferase (EC 2.1.1.4), encoded by OCPOBL_27725.

L-arginine degradation VIII (arginine oxidase pathway)
- H+ + 2-Oxo-5-guanidinopentanoate -> CO2 + 4-Guanidinobutanal in the cytosol. 2-oxo-5-Guanidinopentanoate carboxy-lyase (EC 4.1.1.75), encoded by OCPOBL_03995 or OCPOBL_27655.
- H2O + NAD + 4-Guanidinobutanal <-> 2 H+ + NADH + 4-Guanidinobutanoate in the cytosol. 4-Guanidinobutanal:NAD+ 1-oxidoreductase (EC 1.2.1.54), encoded by OCPOBL_13455.

L-arginine degradation XII
- H+ + 2-Oxo-5-guanidinopentanoate -> CO2 + 4-Guanidinobutanal in the cytosol. 2-oxo-5-Guanidinopentanoate carboxy-lyase (EC 4.1.1.75), encoded by OCPOBL_03995 or OCPOBL_27655.

creatinine degradation II
- 2 H2O + ATP + N-Methylhydantoin -> 2 H+ + ADP + Phosphate + N-Carbamoylsarcosine in the cytosol. N-Methylimidazolidine-2,4-dione amidohydrolase (ATP-hydrolysing) (EC 3.5.2.14), encoded by OCPOBL_10160 or OCPOBL_10165.

8-amino-7-oxononanoate biosynthesis III
- ATP + CoA + Pimelate -> H+ + AMP + PPi + Pimeloyl-CoA in the cytosol. 6-Carboxyhyxanoate:CoA ligase (AMP-forming) (EC 6.2.1.14), encoded by OCPOBL_00465 or OCPOBL_19090 or OCPOBL_28280.

lactose and galactose degradation I
- H2O + Lactose-6-phosphate -> beta-D-Glucose + 6-Phospho-D-galactose in the cytosol. Lactose 6-phosphate 6-phosphogalactohydrolase (EC 3.2.1.85), encoded by OCPOBL_20655.

6-hydroxymethyl-dihydropterin diphosphate biosynthesis I
- Dihydroneopterin -> Glycolaldehyde + 6-hydroxymethyl dihydropterin in the cytosol. 2-amino-4-hydroxy-6-(D-erythro-1,2,3-trihydroxypropyl)-7,8-dihydropteridine glycolaldehyde-lyase (EC 4.1.2.25), no gene assigned.

tetrahydromethanopterin biosynthesis
- Dihydroneopterin -> Glycolaldehyde + 6-hydroxymethyl dihydropterin in the cytosol. 2-amino-4-hydroxy-6-(D-erythro-1,2,3-trihydroxypropyl)-7,8-dihydropteridine glycolaldehyde-lyase (EC 4.1.2.25), no gene assigned.

6-hydroxymethyl-dihydropterin diphosphate biosynthesis II (Methanocaldococcus)
- Dihydroneopterin -> Glycolaldehyde + 6-hydroxymethyl dihydropterin in the cytosol. 2-amino-4-hydroxy-6-(D-erythro-1,2,3-trihydroxypropyl)-7,8-dihydropteridine glycolaldehyde-lyase (EC 4.1.2.25), no gene assigned.